m9-EX_glc_e:3.72-EX_fru_e:0.66Context_Model (extrevaro/e-merlin): Pyrimidine catabolism
Organism: Pseudomonas putida KT2440
5 reactions and 5 genes.
The model file names no subsystems; reactions are grouped by the subsystem or pathway that their identifiers have in BiGG, VMH, KEGG or MetaCyc, so a group may be only a fragment of its pathway.

1. Dihydropyrimidinase (5,6-dihydrouracil) (DHPM1), EC 3.5.2.2
   5,6-dihydrouracil + H2O -> N-Carbamoyl-beta-alanine + H+  (cytosol)
   Genes: PP_4036

2. B-ureidopropionase (UPPN), EC 3.5.1.6
   N-Carbamoyl-beta-alanine + 2 H+ + H2O -> Beta-Alanine + CO2 + Ammonium  (cytosol)
   Genes: PP_0614 or PP_4034

3. Dihydropyrimidinase (dihydrothymine) (DHPM2), EC 3.5.2.2
   5,6-Dihydrothymine + H2O -> 3-Ureidoisobutyrate + H+  (cytosol)
   Genes: PP_4036

4. Dihydrouracil dehydrogenase (NADP) (DURAD), EC 1.3.1.2
   5,6-dihydrouracil + NADP+ <-> H+ + NADPH + Uracil  (cytosol)
   Genes: PP_4037 and PP_4038

5. Dihydrothymin dehydrogenase (NADP) (DURAD2), EC 1.3.1.2
   5,6-Dihydrothymine + NADP+ <-> H+ + NADPH + Thymine C5H6N2O2  (cytosol)
   Genes: PP_4037 and PP_4038